One subsystem of allWorkspace (diCenzo-Lab/011_2023_Soybean_FBA), a genome-scale metabolic model of an organism or community that the file does not name: 5 reactions and 20 genes.
The model file names no subsystems; reactions are grouped by the subsystem or pathway that their identifiers have in BiGG, VMH, KEGG or MetaCyc, so a group may be only a fragment of its pathway.

1. Bacteroid_ATPS4r
   4 Bacteroid_MNXM1 [extracellular space] + Bacteroid_adp [cytosol] + Bacteroid_pi [cytosol] -> Bacteroid_atp [cytosol] + Bacteroid_h2o [cytosol] + 3 Bacteroid_h [cytosol]
   Genes: (Bacteroid_bll1185) and Bacteroid_bsl1187 and Bacteroid_bll1188 and Bacteroid_bll0439 and Bacteroid_bll0440 and Bacteroid_bll0441 and Bacteroid_bll0442 and Bacteroid_bll0443

2. Bacteroid_COBOU
   4 Bacteroid_h [cytosol] + 0.5 Bacteroid_o2 [cytosol] + Bacteroid_q8h2 [cytosol] <-> 4 Bacteroid_MNXM1 [extracellular space] + Bacteroid_h2o [cytosol] + Bacteroid_q8 [cytosol]
   Genes: (Bacteroid_blr1175) and (Bacteroid_blr1171) and (Bacteroid_blr1170) and Bacteroid_blr2763 and Bacteroid_blr2764 and Bacteroid_blr2766 and Bacteroid_bsr2765

3. Bacteroid_FRD7
   Bacteroid_q8 + Bacteroid_succ -> Bacteroid_fum + Bacteroid_q8h2  (cytosol)
   Genes: Bacteroid_blr0512 and Bacteroid_blr0513 and Bacteroid_blr0514 and Bacteroid_blr0515

4. Bacteroid_UPH
   Bacteroid_h2 [cytosol] + 2 Bacteroid_h [cytosol] + Bacteroid_q8 [cytosol] -> 2 Bacteroid_MNXM1 [extracellular space] + Bacteroid_q8h2 [cytosol]

5. Bacteroid_PPA
   Bacteroid_h2o + Bacteroid_ppi -> 2 Bacteroid_pi  (cytosol)
   Genes: Bacteroid_blr0548

Genes: Bacteroid_bll1185, Bacteroid_bsl1187, Bacteroid_bll1188, Bacteroid_bll0439, Bacteroid_bll0440, Bacteroid_bll0441, Bacteroid_bll0442, Bacteroid_bll0443, Bacteroid_blr1175, Bacteroid_blr1171, Bacteroid_blr1170, Bacteroid_blr2763, Bacteroid_blr2764, Bacteroid_blr2766, Bacteroid_bsr2765, Bacteroid_blr0512, Bacteroid_blr0513, Bacteroid_blr0514, Bacteroid_blr0515, Bacteroid_blr0548

Subsystem: bja00190